A KEGG organism pathway
Organism: Chthonomonas calidirosea (Prokaryotes > Bacteria > Armatimonadota > Chthonomonas)
Genes are placed on KEGG's reference pathway by orthology. The organism may not use every step.

[Reaction sequence 1]
Step 1: Pyruvate => (S)-2-Acetolactate. (S)-2-Acetolactate + CO2 <=> 2 Pyruvate (R00226, EC 2.2.1.6). Catalysed by acetolactate synthase I/II/III large subunit: CCALI_02922; acetolactate synthase I/III small subunit: CCALI_02924.
Step 2: (S)-2-Acetolactate <=> 3-Hydroxy-3-methyl-2-oxobutanoic acid (R05071, EC 1.1.1.86). Catalysed by ketol-acid reductoisomerase: CCALI_02927.
Step 3: 3-Hydroxy-3-methyl-2-oxobutanoic acid => (R)-2,3-Dihydroxy-3-methylbutanoate. (R)-2,3-Dihydroxy-3-methylbutanoate + NADP+ <=> 3-Hydroxy-3-methyl-2-oxobutanoic acid + NADPH + H+ (R04440, EC 1.1.1.86). Catalysed by ketol-acid reductoisomerase: CCALI_02927.
* Alternative to steps 2-3: (S)-2-Acetolactate => (R)-2,3-Dihydroxy-3-methylbutanoate. (R)-2,3-Dihydroxy-3-methylbutanoate + NADP+ <=> (S)-2-Acetolactate + NADPH + H+ (R04439, EC 1.1.1.86). Catalysed by ketol-acid reductoisomerase: CCALI_02927.
Step 4: (R)-2,3-Dihydroxy-3-methylbutanoate => 3-Methyl-2-oxobutanoic acid. (R)-2,3-Dihydroxy-3-methylbutanoate <=> 3-Methyl-2-oxobutanoic acid + H2O (R04441, EC 4.2.1.9). Catalysed by dihydroxy-acid dehydratase: CCALI_02849.
Step 5: 3-Methyl-2-oxobutanoic acid <=> L-Valine. L-Valine + 2-Oxoglutarate <=> 3-Methyl-2-oxobutanoic acid + L-Glutamate (R01214, EC 2.6.1.42). Catalysed by branched-chain amino acid aminotransferase: CCALI_02667.
Step 6: New starting compound: 2-Oxobutanoate => (S)-2-Aceto-2-hydroxybutanoate. Pyruvate + 2-Oxobutanoate <=> (S)-2-Aceto-2-hydroxybutanoate + CO2 (R08648, EC 2.2.1.6). Catalysed by acetolactate synthase I/II/III large subunit: CCALI_02922; acetolactate synthase I/III small subunit: CCALI_02924.
Step 7: (S)-2-Aceto-2-hydroxybutanoate <=> (R)-3-Hydroxy-3-methyl-2-oxopentanoate (R05069, EC 1.1.1.86). Catalysed by ketol-acid reductoisomerase: CCALI_02927.
Step 8: (R)-3-Hydroxy-3-methyl-2-oxopentanoate => (R)-2,3-Dihydroxy-3-methylpentanoate. (R)-2,3-Dihydroxy-3-methylpentanoate + NADP+ <=> (R)-3-Hydroxy-3-methyl-2-oxopentanoate + NADPH + H+ (R05068, EC 1.1.1.86). Catalysed by ketol-acid reductoisomerase: CCALI_02927.
Step 9: (R)-2,3-Dihydroxy-3-methylpentanoate => (S)-3-Methyl-2-oxopentanoic acid. (R)-2,3-Dihydroxy-3-methylpentanoate <=> (S)-3-Methyl-2-oxopentanoic acid + H2O (R05070, EC 4.2.1.9). Catalysed by dihydroxy-acid dehydratase: CCALI_02849.
Step 10: (S)-3-Methyl-2-oxopentanoic acid <=> L-Isoleucine. L-Isoleucine + 2-Oxoglutarate <=> (S)-3-Methyl-2-oxopentanoic acid + L-Glutamate (R02199, EC 2.6.1.42). Catalysed by branched-chain amino acid aminotransferase: CCALI_02667.

[Reaction sequence 2]
Step 1: L-Aspartate => 4-Phospho-L-aspartate. ATP + L-Aspartate <=> ADP + 4-Phospho-L-aspartate (R00480, EC 2.7.2.4). Catalysed by aspartate kinase: CCALI_00510.
Step 2: 4-Phospho-L-aspartate => L-Aspartate 4-semialdehyde. L-Aspartate 4-semialdehyde + Orthophosphate + NADP+ <=> 4-Phospho-L-aspartate + NADPH + H+ (R02291, EC 1.2.1.11). Catalysed by aspartate-semialdehyde dehydrogenase: CCALI_02467.
Step 3: L-Aspartate 4-semialdehyde => (2S,4S)-4-Hydroxy-2,3,4,5-tetrahydrodipicolinate. L-Aspartate 4-semialdehyde + Pyruvate <=> (2S,4S)-4-Hydroxy-2,3,4,5-tetrahydrodipicolinate + H2O (R10147, EC 4.3.3.7). Catalysed by 4-hydroxy-tetrahydrodipicolinate synthase: CCALI_02466, CCALI_02774.
Step 4: (2S,4S)-4-Hydroxy-2,3,4,5-tetrahydrodipicolinate => 2,3,4,5-Tetrahydrodipicolinate. 2,3,4,5-Tetrahydrodipicolinate + NAD+ + H2O <=> (2S,4S)-4-Hydroxy-2,3,4,5-tetrahydrodipicolinate + NADH + H+ (R04198, EC 1.17.1.8). Catalysed by 4-hydroxy-tetrahydrodipicolinate reductase: CCALI_01539. Alternatively: 2,3,4,5-Tetrahydrodipicolinate + NADP+ + H2O <=> (2S,4S)-4-Hydroxy-2,3,4,5-tetrahydrodipicolinate + NADPH + H+ (R04199, EC 1.17.1.8). Catalysed by 4-hydroxy-tetrahydrodipicolinate reductase: CCALI_01539.
Step 5: 2,3,4,5-Tetrahydrodipicolinate => LL-2,6-Diaminoheptanedioate. LL-2,6-Diaminoheptanedioate + 2-Oxoglutarate <=> 2,3,4,5-Tetrahydrodipicolinate + L-Glutamate + H2O (R07613, EC 2.6.1.83). Catalysed by LL-diaminopimelate aminotransferase: CCALI_02062.
Step 6: LL-2,6-Diaminoheptanedioate <=> meso-2,6-Diaminoheptanedioate (R02735, EC 5.1.1.7). Catalysed by diaminopimelate epimerase: CCALI_00460, CCALI_00521.
Step 7: meso-2,6-Diaminoheptanedioate => L-Lysine. meso-2,6-Diaminoheptanedioate <=> L-Lysine + CO2 (R00451, EC 4.1.1.20). Catalysed by diaminopimelate decarboxylase: CCALI_02587.

[Reaction sequence 3]
Step 1: Phosphoenolpyruvate + D-Erythrose 4-phosphate => 2-Dehydro-3-deoxy-D-arabino-heptonate 7-phosphate. Phosphoenolpyruvate + D-Erythrose 4-phosphate + H2O <=> 2-Dehydro-3-deoxy-D-arabino-heptonate 7-phosphate + Orthophosphate (R01826, EC 2.5.1.54). Catalysed by 3-deoxy-7-phosphoheptulonate synthase: CCALI_01035, CCALI_02472, CCALI_02525.
Step 2: 2-Dehydro-3-deoxy-D-arabino-heptonate 7-phosphate => 3-Dehydroquinate. 2-Dehydro-3-deoxy-D-arabino-heptonate 7-phosphate <=> 3-Dehydroquinate + Orthophosphate (R03083, EC 4.2.3.4). Catalysed by 3-dehydroquinate synthase: CCALI_00791.
Step 3: 3-Dehydroquinate => 3-Dehydroshikimate. 3-Dehydroquinate <=> 3-Dehydroshikimate + H2O (R03084, EC 4.2.1.10). Catalysed by 3-dehydroquinate dehydratase II: CCALI_02387.
Step 4: 3-Dehydroshikimate => Shikimate. Shikimate + NADP+ <=> 3-Dehydroshikimate + NADPH + H+ (R02413, EC 1.1.1.25). Catalysed by shikimate dehydrogenase: CCALI_01192.
Step 5: Shikimate => Shikimate 3-phosphate. ATP + Shikimate <=> ADP + Shikimate 3-phosphate (R02412, EC 2.7.1.71). Catalysed by shikimate kinase: CCALI_00790.
Step 6: Shikimate 3-phosphate => 5-O-(1-Carboxyvinyl)-3-phosphoshikimate. Phosphoenolpyruvate + Shikimate 3-phosphate <=> Orthophosphate + 5-O-(1-Carboxyvinyl)-3-phosphoshikimate (R03460, EC 2.5.1.19). Catalysed by 3-phosphoshikimate 1-carboxyvinyltransferase: CCALI_01355.
Step 7: 5-O-(1-Carboxyvinyl)-3-phosphoshikimate => Chorismate. 5-O-(1-Carboxyvinyl)-3-phosphoshikimate <=> Chorismate + Orthophosphate (R01714, EC 4.2.3.5). Catalysed by chorismate synthase: CCALI_00789.

[Reaction sequence 4]
Step 1: Glycerone phosphate <=> D-Glyceraldehyde 3-phosphate. D-Glyceraldehyde 3-phosphate <=> Glycerone phosphate (R01015, EC 5.3.1.1). Catalysed by triosephosphate isomerase (TIM): CCALI_02560.
Step 2: D-Glyceraldehyde 3-phosphate <=> 3-Phospho-D-glyceroyl phosphate. D-Glyceraldehyde 3-phosphate + Orthophosphate + NAD+ <=> 3-Phospho-D-glyceroyl phosphate + NADH + H+ (R01061, EC 1.2.1.12). Catalysed by glyceraldehyde 3-phosphate dehydrogenase (phosphorylating): CCALI_01509.
Step 3: 3-Phospho-D-glyceroyl phosphate <=> 3-Phospho-D-glycerate. ATP + 3-Phospho-D-glycerate <=> ADP + 3-Phospho-D-glyceroyl phosphate (R01512, EC 2.7.2.3). Catalysed by phosphoglycerate kinase: CCALI_01510.
Step 4: 3-Phospho-D-glycerate <=> 2-Phospho-D-glycerate. 2-Phospho-D-glycerate <=> 3-Phospho-D-glycerate (R01518, EC 5.4.2.11, 5.4.2.12). Catalysed by 2,3-bisphosphoglycerate-dependent phosphoglycerate mutase: CCALI_02366; 2,3-bisphosphoglycerate-independent phosphoglycerate mutase: CCALI_00497.
Step 5: 2-Phospho-D-glycerate <=> Phosphoenolpyruvate. 2-Phospho-D-glycerate <=> Phosphoenolpyruvate + H2O (R00658, EC 4.2.1.11). Catalysed by enolase 1/2/3: CCALI_02199.
Step 6: Phosphoenolpyruvate => Pyruvate. ATP + Pyruvate <=> ADP + Phosphoenolpyruvate (R00200, EC 2.7.1.40). Catalysed by pyruvate kinase: CCALI_02546.

[Reaction sequence 5]
Step 1: L-Glutamate => N-Acetyl-L-glutamate. Acetyl-CoA + L-Glutamate <=> CoA + N-Acetyl-L-glutamate (R00259, EC 2.3.1.1). Catalysed by glutamate N-acetyltransferase / amino-acid N-acetyltransferase: CCALI_02161.
Step 2: N-Acetyl-L-glutamate => N-Acetyl-L-glutamate 5-phosphate. ATP + N-Acetyl-L-glutamate <=> ADP + N-Acetyl-L-glutamate 5-phosphate (R02649, EC 2.7.2.8). Catalysed by acetylglutamate kinase: CCALI_02162.
Step 3: N-Acetyl-L-glutamate 5-phosphate => N-Acetyl-L-glutamate 5-semialdehyde. N-Acetyl-L-glutamate 5-semialdehyde + Orthophosphate + NADP+ <=> N-Acetyl-L-glutamate 5-phosphate + NADPH + H+ (R03443, EC 1.2.1.38). Catalysed by N-acetyl-gamma-glutamyl-phosphate reductase: CCALI_02160.
Step 4: N-Acetyl-L-glutamate 5-semialdehyde => N-Acetylornithine. N-Acetylornithine + 2-Oxoglutarate <=> N-Acetyl-L-glutamate 5-semialdehyde + L-Glutamate (R02283, EC 2.6.1.11). Catalysed by acetylornithine/N-succinyldiaminopimelate aminotransferase: CCALI_02163.
Step 5: N-Acetylornithine => L-Ornithine. N-Acetylornithine + L-Glutamate <=> L-Ornithine + N-Acetyl-L-glutamate (R02282, EC 2.3.1.35). Catalysed by glutamate N-acetyltransferase / amino-acid N-acetyltransferase: CCALI_02161.

[Reaction sequence 6]
Step 1: D-Fructose 6-phosphate + D-Glyceraldehyde 3-phosphate <=> D-Erythrose 4-phosphate + D-Xylulose 5-phosphate (R01067, EC 2.2.1.1). Catalysed by transketolase: CCALI_01226, CCALI_01667, CCALI_01668.
Step 2: D-Erythrose 4-phosphate + D-Fructose 6-phosphate <=> Sedoheptulose 7-phosphate + D-Glyceraldehyde 3-phosphate. Sedoheptulose 7-phosphate + D-Glyceraldehyde 3-phosphate <=> D-Erythrose 4-phosphate + D-Fructose 6-phosphate (R08575, EC 2.2.1.2). Catalysed by transaldolase: CCALI_00297.
Step 3: Sedoheptulose 7-phosphate + D-Glyceraldehyde 3-phosphate <=> D-Ribose 5-phosphate + D-Xylulose 5-phosphate (R01641, EC 2.2.1.1). Catalysed by transketolase: CCALI_01226, CCALI_01667, CCALI_01668.
Step 4: D-Xylulose 5-phosphate <=> D-Ribulose 5-phosphate. D-Ribulose 5-phosphate <=> D-Xylulose 5-phosphate (R01529, EC 5.1.3.1). Catalysed by ribulose-phosphate 3-epimerase: CCALI_00794.
Step 5: D-Ribulose 5-phosphate <=> D-Ribose 5-phosphate. D-Ribose 5-phosphate <=> D-Ribulose 5-phosphate (R01056, EC 5.3.1.6). Catalysed by ribose 5-phosphate isomerase A: CCALI_02824.

[Reaction sequence 7]
Step 1: Oxaloacetate + Acetyl-CoA => Citrate. Citrate + CoA <=> Acetyl-CoA + H2O + Oxaloacetate (R00351, EC 2.3.3.1, 2.3.3.5). Catalysed by citrate synthase: CCALI_01498; 2-methylcitrate synthase: CCALI_01310.
Step 2: Citrate => Isocitrate. Citrate <=> cis-Aconitate + H2O (R01325, EC 4.2.1.3). Catalysed by aconitate hydratase A / 2-methylisocitrate dehydratase: CCALI_02547. Then: Isocitrate <=> cis-Aconitate + H2O (R01900, EC 4.2.1.3). Catalysed by aconitate hydratase A / 2-methylisocitrate dehydratase: CCALI_02547. Alternatively: Citrate <=> Isocitrate (R01324, EC 4.2.1.3). Catalysed by aconitate hydratase A / 2-methylisocitrate dehydratase: CCALI_02547.
Step 3: Isocitrate => 2-Oxoglutarate. Isocitrate + NAD+ <=> 2-Oxoglutarate + CO2 + NADH + H+ (R00709, EC 1.1.1.41). Catalysed by isocitrate dehydrogenase (NAD+): CCALI_00259, CCALI_00772.

[Reaction sequence 8]
Step 1: Carbamoyl phosphate + L-Ornithine => L-Citrulline. Carbamoyl phosphate + L-Ornithine <=> Orthophosphate + L-Citrulline (R01398, EC 2.1.3.3). Catalysed by ornithine carbamoyltransferase: CCALI_02164.
Step 2: L-Citrulline + L-Aspartate => N-(L-Arginino)succinate. ATP + L-Citrulline + L-Aspartate <=> AMP + Diphosphate + N-(L-Arginino)succinate (R01954, EC 6.3.4.5). Catalysed by argininosuccinate synthase: CCALI_02165.
Step 3: N-(L-Arginino)succinate => L-Arginine + Fumarate. N-(L-Arginino)succinate <=> Fumarate + L-Arginine (R01086, EC 4.3.2.1). Catalysed by argininosuccinate lyase: CCALI_02166.

[Reaction sequence 9]
Step 1: L-Serine => O-Acetyl-L-serine. L-Serine + Acetyl-CoA <=> O-Acetyl-L-serine + CoA (R00586, EC 2.3.1.30). Catalysed by serine O-acetyltransferase: CCALI_00768.
Step 2: O-Acetyl-L-serine + Hydrogen sulfide => L-Cysteine. O-Acetyl-L-serine + Hydrogen sulfide <=> L-Cysteine + Acetate (R00897, EC 2.5.1.47). Catalysed by cysteine synthase: CCALI_00171.

[Reaction sequence 10 (genes listed for only part of it)]
Step 1: L-Aspartate => 4-Phospho-L-aspartate. Reaction R00480 (CCALI_00510), as in step 1 of reaction sequence 2.
Step 2: 4-Phospho-L-aspartate => L-Aspartate 4-semialdehyde. Reaction R02291 (CCALI_02467), as in step 2 of reaction sequence 2.
Step 3: L-Aspartate 4-semialdehyde => (2S,4S)-4-Hydroxy-2,3,4,5-tetrahydrodipicolinate. Reaction R10147 (CCALI_02466, CCALI_02774), as in step 3 of reaction sequence 2.
Step 4: (2S,4S)-4-Hydroxy-2,3,4,5-tetrahydrodipicolinate => 2,3,4,5-Tetrahydrodipicolinate. Reaction R04198 (CCALI_01539), as in step 4 of reaction sequence 2. Alternatively: Reaction R04199 (CCALI_01539), as in step 4 of reaction sequence 2.
Step 5: 2,3,4,5-Tetrahydrodipicolinate => N-Succinyl-2-L-amino-6-oxoheptanedioate. Reaction R04365. No gene is listed for this step.
Step 6: N-Succinyl-2-L-amino-6-oxoheptanedioate => N-Succinyl-LL-2,6-diaminoheptanedioate. N-Succinyl-LL-2,6-diaminoheptanedioate + 2-Oxoglutarate <=> N-Succinyl-2-L-amino-6-oxoheptanedioate + L-Glutamate (R04475, EC 2.6.1.17). Catalysed by acetylornithine/N-succinyldiaminopimelate aminotransferase: CCALI_02163.
Step 7: N-Succinyl-LL-2,6-diaminoheptanedioate => LL-2,6-Diaminoheptanedioate. N-Succinyl-LL-2,6-diaminoheptanedioate + H2O <=> Succinate + LL-2,6-Diaminoheptanedioate (R02734, EC 3.5.1.18). Catalysed by succinyl-diaminopimelate desuccinylase: CCALI_00701.
Step 8: LL-2,6-Diaminoheptanedioate => meso-2,6-Diaminoheptanedioate. Reaction R02735 (CCALI_00460, CCALI_00521), as in step 6 of reaction sequence 2.
Step 9: meso-2,6-Diaminoheptanedioate => L-Lysine. Reaction R00451 (CCALI_02587), as in step 7 of reaction sequence 2.

[Reaction sequence 11 (genes listed for only part of it)]
Step 1: 5-Phospho-alpha-D-ribose 1-diphosphate => 1-(5-Phospho-D-ribosyl)-ATP. 1-(5-Phospho-D-ribosyl)-ATP + Diphosphate <=> ATP + 5-Phospho-alpha-D-ribose 1-diphosphate (R01071, EC 2.4.2.17). Catalysed by ATP phosphoribosyltransferase: CCALI_02291.
Step 2: 1-(5-Phospho-D-ribosyl)-ATP => Phosphoribosyl-AMP. Reaction R04035. No gene is listed for this step.
Step 3: Phosphoribosyl-AMP => 5-(5-Phospho-D-ribosylaminoformimino)-1-(5-phosphoribosyl)-imidazole-4-carboxamide. Phosphoribosyl-AMP + H2O <=> 5-(5-Phospho-D-ribosylaminoformimino)-1-(5-phosphoribosyl)-imidazole-4-carboxamide (R04037, EC 3.5.4.19). Catalysed by phosphoribosyl-AMP cyclohydrolase: CCALI_01623.
Step 4: 5-(5-Phospho-D-ribosylaminoformimino)-1-(5-phosphoribosyl)-imidazole-4-carboxamide <=> N-(5'-Phospho-D-1'-ribulosylformimino)-5-amino-1-(5''-phospho-D-ribosyl)-4-imidazolecarboxamide (R04640, EC 5.3.1.16). Catalysed by phosphoribosylformimino-5-aminoimidazole carboxamide ribotide isomerase: CCALI_02190.
Step 5: N-(5'-Phospho-D-1'-ribulosylformimino)-5-amino-1-(5''-phospho-D-ribosyl)-4-imidazolecarboxamide => D-erythro-1-(Imidazol-4-yl)glycerol 3-phosphate. N-(5'-Phospho-D-1'-ribulosylformimino)-5-amino-1-(5''-phospho-D-ribosyl)-4-imidazolecarboxamide + L-Glutamine <=> D-erythro-1-(Imidazol-4-yl)glycerol 3-phosphate + 1-(5'-Phosphoribosyl)-5-amino-4-imidazolecarboxamide + L-Glutamate (R04558, EC 4.3.2.10). Catalysed by imidazole glycerol-phosphate synthase subunit HisF: CCALI_01624; imidazole glycerol-phosphate synthase subunit HisH: CCALI_02189.
Step 6: D-erythro-1-(Imidazol-4-yl)glycerol 3-phosphate => 3-(Imidazol-4-yl)-2-oxopropyl phosphate. D-erythro-1-(Imidazol-4-yl)glycerol 3-phosphate <=> 3-(Imidazol-4-yl)-2-oxopropyl phosphate + H2O (R03457, EC 4.2.1.19). Catalysed by imidazoleglycerol-phosphate dehydratase: CCALI_02429.
Step 7: 3-(Imidazol-4-yl)-2-oxopropyl phosphate => L-Histidinol phosphate. L-Histidinol phosphate + 2-Oxoglutarate <=> 3-(Imidazol-4-yl)-2-oxopropyl phosphate + L-Glutamate (R03243, EC 2.6.1.9). Catalysed by histidinol-phosphate aminotransferase: CCALI_02390.
Step 8: L-Histidinol phosphate => L-Histidinol. L-Histidinol phosphate + H2O <=> L-Histidinol + Orthophosphate (R03013, EC 3.1.3.15). Catalysed by histidinol-phosphatase (PHP family): CCALI_02006, CCALI_02179.
Step 9: L-Histidinol => L-Histidinal. L-Histidinol + NAD+ <=> L-Histidinal + NADH + H+ (R03012, EC 1.1.1.23). Catalysed by histidinol dehydrogenase: CCALI_02428.
Step 10: L-Histidinal => L-Histidine. L-Histidinal + H2O + NAD+ <=> L-Histidine + NADH + H+ (R01163, EC 1.1.1.23). Catalysed by histidinol dehydrogenase: CCALI_02428.

[Reaction sequence 12]
Step 1: Chorismate => Anthranilate. Chorismate + Ammonia <=> Anthranilate + Pyruvate + H2O (R00985, EC 4.1.3.27). Catalysed by anthranilate synthase component I: CCALI_00911. Alternatively: Chorismate + L-Glutamine <=> Anthranilate + Pyruvate + L-Glutamate (R00986, EC 4.1.3.27). Catalysed by anthranilate synthase component I: CCALI_00911.
Step 2: Anthranilate => N-(5-Phospho-D-ribosyl)anthranilate. N-(5-Phospho-D-ribosyl)anthranilate + Diphosphate <=> Anthranilate + 5-Phospho-alpha-D-ribose 1-diphosphate (R01073, EC 2.4.2.18). Catalysed by anthranilate phosphoribosyltransferase: CCALI_02810.
Step 3: N-(5-Phospho-D-ribosyl)anthranilate <=> 1-(2-Carboxyphenylamino)-1-deoxy-D-ribulose 5-phosphate (R03509, EC 5.3.1.24). Catalysed by phosphoribosylanthranilate isomerase: CCALI_00567.
Step 4: 1-(2-Carboxyphenylamino)-1-deoxy-D-ribulose 5-phosphate => Indoleglycerol phosphate. 1-(2-Carboxyphenylamino)-1-deoxy-D-ribulose 5-phosphate <=> Indoleglycerol phosphate + CO2 + H2O (R03508, EC 4.1.1.48). Catalysed by indole-3-glycerol phosphate synthase: CCALI_02809.
Step 5: Indoleglycerol phosphate => L-Tryptophan. L-Serine + Indoleglycerol phosphate <=> L-Tryptophan + D-Glyceraldehyde 3-phosphate + H2O (R02722, EC 4.2.1.20). Catalysed by tryptophan synthase alpha chain: CCALI_02664; tryptophan synthase beta chain: CCALI_02665.

[Reaction sequence 13 (genes listed for only part of it)]
Step 1: L-Aspartate => 4-Phospho-L-aspartate. Reaction R00480 (CCALI_00510), as in step 1 of reaction sequence 2.
Step 2: 4-Phospho-L-aspartate => L-Aspartate 4-semialdehyde. Reaction R02291 (CCALI_02467), as in step 2 of reaction sequence 2.
Step 3: L-Aspartate 4-semialdehyde => L-Homoserine. L-Homoserine + NAD+ <=> L-Aspartate 4-semialdehyde + NADH + H+ (R01773, EC 1.1.1.3). Catalysed by homoserine dehydrogenase: CCALI_00887. Alternatively: L-Homoserine + NADP+ <=> L-Aspartate 4-semialdehyde + NADPH + H+ (R01775, EC 1.1.1.3). Catalysed by homoserine dehydrogenase: CCALI_00887.
Step 4: L-Homoserine => O-Succinyl-L-homoserine. Reaction R01777. No gene is listed for this step.
Step 5: O-Succinyl-L-homoserine => L-Cystathionine. Reaction R03260. No gene is listed for this step.
Step 6: From the product of step 3: L-Homoserine => O-Phospho-L-homoserine. Reaction R01771. No gene is listed for this step.
Step 7: O-Phospho-L-homoserine => L-Cystathionine. Reaction R13363. No gene is listed for this step.
Step 8: L-Cystathionine => L-Homocysteine. Reaction R01286. No gene is listed for this step.
Step 9: L-Homocysteine => L-Methionine. 5-Methyltetrahydrofolate + L-Homocysteine <=> Tetrahydrofolate + L-Methionine (R00946, EC 2.1.1.13). Catalysed by 5-methyltetrahydrofolate--homocysteine methyltransferase: CCALI_00417, CCALI_00440.

[Reaction sequence 14]
Step 1: Chorismate <=> Prephenate (R01715, EC 5.4.99.5). Catalysed by chorismate mutase / prephenate dehydratase: CCALI_01860.
Step 2: Prephenate => 3-(4-Hydroxyphenyl)pyruvate. Prephenate + NAD+ <=> 3-(4-Hydroxyphenyl)pyruvate + CO2 + NADH + H+ (R01728, EC 1.3.1.12). Catalysed by prephenate dehydrogenase: CCALI_02526.
Step 3: 3-(4-Hydroxyphenyl)pyruvate => L-Tyrosine. L-Tyrosine + 2-Oxoglutarate <=> 3-(4-Hydroxyphenyl)pyruvate + L-Glutamate (R00734, EC 2.6.1.1, 2.6.1.9). Catalysed by aspartate aminotransferase: CCALI_00816; histidinol-phosphate aminotransferase: CCALI_02390.

[Reaction sequence 15 (genes listed for only part of it)]
Step 1: Pyruvate => (R)-2-Methylmalate. Reaction R07399. No gene is listed for this step.
Step 2: (R)-2-Methylmalate => 2-Methylmaleate. (R)-2-Methylmalate <=> 2-Methylmaleate + H2O (R03896, EC 4.2.1.35). Catalysed by 3-isopropylmalate/(R)-2-methylmalate dehydratase large subunit: CCALI_02739; 3-isopropylmalate/(R)-2-methylmalate dehydratase small subunit: CCALI_02738.
Step 3: 2-Methylmaleate => D-erythro-3-Methylmalate. 2-Methylmaleate + H2O <=> D-erythro-3-Methylmalate (R03898, EC 4.2.1.35). Catalysed by 3-isopropylmalate/(R)-2-methylmalate dehydratase large subunit: CCALI_02739; 3-isopropylmalate/(R)-2-methylmalate dehydratase small subunit: CCALI_02738.
Step 4: D-erythro-3-Methylmalate => 2-Oxobutanoate. 2-Oxobutanoate + CO2 + NADH + H+ <=> D-erythro-3-Methylmalate + NAD+ (R00994, EC 1.1.1.85). Catalysed by 3-isopropylmalate dehydrogenase: CCALI_01023.

[Reaction sequence 16 (genes listed for only part of it)]
Step 1: 3-Phospho-D-glycerate <=> 3-Phosphonooxypyruvate. 3-Phospho-D-glycerate + NAD+ <=> 3-Phosphonooxypyruvate + NADH + H+ (R01513, EC 1.1.1.95). Catalysed by D-3-phosphoglycerate dehydrogenase / 2-oxoglutarate reductase: CCALI_02451.
Step 2: 3-Phosphonooxypyruvate <=> O-Phospho-L-serine. O-Phospho-L-serine + 2-Oxoglutarate <=> 3-Phosphonooxypyruvate + L-Glutamate (R04173, EC 2.6.1.52). Catalysed by phosphoserine aminotransferase: CCALI_00700.
Step 3: O-Phospho-L-serine => L-Serine. Reaction R00582. No gene is listed for this step.

[Reaction sequence 17 (genes listed for only part of it)]
Step 1: D-Ribulose 5-phosphate + Formaldehyde <=> D-arabino-Hex-3-ulose 6-phosphate. Reaction R05338. No gene is listed for this step.
Step 2: D-arabino-Hex-3-ulose 6-phosphate <=> D-Fructose 6-phosphate. Reaction R05339. No gene is listed for this step.
Step 3: D-Fructose 6-phosphate <=> D-Fructose 1,6-bisphosphate. ATP + D-Fructose 6-phosphate <=> ADP + D-Fructose 1,6-bisphosphate (R00756, EC 2.7.1.11). Catalysed by ATP-dependent phosphofructokinase / diphosphate-dependent phosphofructokinase: CCALI_01375.
Step 4: D-Fructose 1,6-bisphosphate <=> D-Glyceraldehyde 3-phosphate. D-Fructose 1,6-bisphosphate <=> Glycerone phosphate + D-Glyceraldehyde 3-phosphate (R01068, EC 4.1.2.13). Catalysed by fructose-bisphosphate aldolase, class II: CCALI_02734; fructose-bisphosphate aldolase, class I: CCALI_01682.

[Further reactions]
* L-Methionine => S-Adenosyl-L-methionine. Orthophosphate + Diphosphate + S-Adenosyl-L-methionine <=> ATP + L-Methionine + H2O (R00177, EC 2.5.1.6). Catalysed by S-adenosylmethionine synthetase: CCALI_02633.
* S-Adenosyl-L-homocysteine => S-Ribosyl-L-homocysteine. S-Adenosyl-L-homocysteine + H2O <=> S-Ribosyl-L-homocysteine + Adenine (R00194, EC 3.2.2.9). Catalysed by adenosylhomocysteine nucleosidase: CCALI_00060.
* L-Cystathionine => L-Cysteine. L-Cystathionine + H2O <=> L-Cysteine + Ammonia + 2-Oxobutanoate (R01001, EC 4.4.1.1). Catalysed by cystathionine gamma-lyase: CCALI_02068.
* O-Phospho-L-homoserine => L-Threonine. O-Phospho-L-homoserine + H2O <=> L-Threonine + Orthophosphate (R01466, EC 4.2.3.1). Catalysed by threonine synthase: CCALI_00394, CCALI_01644.
* Prephenate => Phenylpyruvate. Prephenate <=> Phenylpyruvate + H2O + CO2 (R01373, EC 4.2.1.51). Catalysed by chorismate mutase / prephenate dehydratase: CCALI_01860.
* Phenylpyruvate => L-Phenylalanine. L-Phenylalanine + 2-Oxoglutarate <=> Phenylpyruvate + L-Glutamate (R00694, EC 2.6.1.1, 2.6.1.9). Catalysed by aspartate aminotransferase: CCALI_00816; histidinol-phosphate aminotransferase: CCALI_02390.
* L-Arogenate => L-Phenylalanine. L-Arogenate <=> L-Phenylalanine + H2O + CO2 (R00691, EC 4.2.1.51). Catalysed by chorismate mutase / prephenate dehydratase: CCALI_01860.
* D-Ribose 5-phosphate => 5-Phospho-alpha-D-ribose 1-diphosphate. ATP + D-Ribose 5-phosphate <=> AMP + 5-Phospho-alpha-D-ribose 1-diphosphate (R01049, EC 2.7.6.1). Catalysed by ribose-phosphate pyrophosphokinase: CCALI_01339, CCALI_02276.
* 3-Methyl-2-oxobutanoic acid => alpha-Isopropylmalate. alpha-Isopropylmalate + CoA <=> Acetyl-CoA + 3-Methyl-2-oxobutanoic acid + H2O (R01213, EC 2.3.3.13). Catalysed by 2-isopropylmalate synthase: CCALI_01021, CCALI_02928.
* alpha-Isopropylmalate => (2R,3S)-3-Isopropylmalate. (2R,3S)-3-Isopropylmalate <=> alpha-Isopropylmalate (R10170, EC 4.2.1.33). Catalysed by 3-isopropylmalate/(R)-2-methylmalate dehydratase large subunit: CCALI_02739; 3-isopropylmalate/(R)-2-methylmalate dehydratase small subunit: CCALI_02738.
* (2R,3S)-3-Isopropylmalate => 4-Methyl-2-oxopentanoate. (2R,3S)-3-Isopropylmalate + NAD+ <=> 4-Methyl-2-oxopentanoate + CO2 + NADH + H+ (R10052, EC 1.1.1.85). Catalysed by 3-isopropylmalate dehydrogenase: CCALI_01023.
* L-Aspartate <=> Oxaloacetate. L-Aspartate + 2-Oxoglutarate <=> Oxaloacetate + L-Glutamate (R00355, EC 2.6.1.1). Catalysed by aspartate aminotransferase: CCALI_00816.
* L-Glutamate => L-Glutamine. ATP + L-Glutamate + Ammonia <=> ADP + Orthophosphate + L-Glutamine (R00253, EC 6.3.1.2). Catalysed by glutamine synthetase: CCALI_01633.
* L-Glutamine => L-Glutamate. 2 L-Glutamate + NADP+ <=> L-Glutamine + 2-Oxoglutarate + NADPH + H+ (R00114, EC 1.4.1.13). Catalysed by glutamate synthase (NADPH) small chain: CCALI_02688.
* L-Threonine <=> Glycine. L-Threonine <=> Glycine + Acetaldehyde (R00751, EC 4.1.2.48). Catalysed by threonine aldolase: CCALI_01096.
* Glycine <=> L-Serine. 5,10-Methylenetetrahydrofolate + Glycine + H2O <=> Tetrahydrofolate + L-Serine (R00945, EC 2.1.2.1). Catalysed by glycine hydroxymethyltransferase: CCALI_02644.
* O-Phospho-L-serine => L-Cysteine. O-Phospho-L-serine + Hydrogen sulfide <=> L-Cysteine + Orthophosphate (R07274, EC 2.5.1.47). Catalysed by cysteine synthase: CCALI_00171.
* L-Phenylalanine => L-Tyrosine. Tetrahydrobiopterin + L-Phenylalanine + Oxygen <=> Dihydrobiopterin + L-Tyrosine + H2O (R01795, EC 1.14.16.1). Catalysed by phenylalanine-4-hydroxylase: CCALI_01261.
* O-Acetyl-L-serine => S-Sulfo-L-cysteine. O-Acetyl-L-serine + Thiosulfate <=> S-Sulfo-L-cysteine + Acetate (R03132, EC 2.5.1.144). Catalysed by S-sulfo-L-cysteine synthase (O-acetyl-L-serine-dependent): CCALI_00534.
* L-Histidinol => L-Histidine. L-Histidinol + 2 NAD+ + H2O <=> L-Histidine + 2 NADH + 2 H+ (R01158, EC 1.1.1.23). Catalysed by histidinol dehydrogenase: CCALI_02428.
* L-Leucine <=> 4-Methyl-2-oxopentanoate. L-Leucine + 2-Oxoglutarate <=> 4-Methyl-2-oxopentanoate + L-Glutamate (R01090, EC 2.6.1.42). Catalysed by branched-chain amino acid aminotransferase: CCALI_02667.

The pathway described above: Biosynthesis of amino acids - Chthonomonas calidirosea
KEGG pathway ccz01230
Class: Pathway map

This map presents a modular architecture of the biosynthesis pathways of twenty amino acids, which may be viewed as consisting of the core part and its extensions. The core part is the KEGG module for conversion of three-carbon compounds from glyceraldehyde-3P to pyruvate, together with the pathways around serine and glycine. This KEGG module is the most conserved one in the KEGG MODULE database and is found in almost all the completely sequenced genomes. The extensions are the pathways containing the reaction modules RM001, RM033, RM032, and RM002 for biosynthesis of branched-chain amino acids (left) and basic amino acids (bottom), and the pathways for biosynthesis of histidine and aromatic amino acids (top right). It is interesting to note that the so-called essential amino acids that cannot be synthesized in human and other organisms generally appear in these extensions. Furthermore, the bottom extension of basic amino acids appears to be most divergent containing multiple pathways for lysine biosynthesis and multiple gene sets for arginine biosynthesis.

[Modules complete in this genome]
* Lysine biosynthesis, DAP aminotransferase pathway, aspartate => lysine (M00527)
* Valine/isoleucine biosynthesis, pyruvate => valine / 2-oxobutanoate => isoleucine (M00019)
* Cysteine biosynthesis, serine => cysteine (M00021)
* Shikimate pathway, phosphoenolpyruvate + erythrose-4P => chorismate (M00022)
* Ornithine biosynthesis, glutamate => ornithine (M00028)
* Citrate cycle, first carbon oxidation, oxaloacetate => 2-oxoglutarate (M00010)
* Glycolysis, core module involving three-carbon compounds (M00002)
* PRPP biosynthesis, ribose-5P => PRPP (M00005)
* Pentose phosphate pathway, non-oxidative phase, fructose-6P => ribose-5P (M00007)
* Leucine biosynthesis, 2-oxoisovalerate => 2-oxoisocaproate (M00432)
* Arginine biosynthesis, ornithine => arginine (M00844)
